# Cardiolipin Biosynthesis CL(i-15:0/18:2(9Z,11Z)/18:2(9Z,11Z)/20:0) (SMP0702997)

Organism: Rattus norvegicus
Category: Metabolite Pathway / Metabolic
Propagated by homology from SMP0242358

## Summary
Cardiolipin (CL) is an important component of the inner mitochondrial membrane where it constitutes about 20% of the total lipid composition. It is essential for the optimal function of numerous enzymes that are involved in mitochondrial energy metabolism (Wikipedia). Cardiolipin biosynthesis occurs mainly in the mitochondria, but there also exists an alternative synthesis route for CDP-diacylglycerol that takes place in the endoplasmic reticulum. This second route may supplement this pathway. All membrane-localized enzymes are coloured dark green in the image. First, dihydroxyacetone phosphate (or glycerone phosphate) from glycolysis is used by the cytosolic enzyme glycerol-3-phosphate dehydrogenase [NAD(+)] to synthesize sn-glycerol 3-phosphate. Second, the mitochondrial outer membrane enzyme glycerol-3-phosphate acyltransferase esterifies an acyl-group to the sn-1 position of sn-glycerol 3-phosphate to form 1-acyl-sn-glycerol 3-phosphate (lysophosphatidic acid or LPA). Third, the enzyme 1-acyl-sn-glycerol-3-phosphate acyltransferase converts LPA into phosphatidic acid (PA or 1,2-diacyl-sn-glycerol 3-phosphate) by esterifying an acyl-group to the sn-2 position of the glycerol backbone. PA is then transferred to the inner mitochondrial membrane to continue cardiolipin synthesis. Fourth, magnesium-dependent phosphatidate cytidylyltransferase catalyzes the conversion of PA into CDP-diacylglycerol. Fifth, CDP-diacylglycerol--glycerol-3-phosphate 3-phosphatidyltransferase synthesizes phosphatidylglycerophosphate (PGP). Sixth, phosphatidylglycerophosphatase and protein-tyrosine phosphatase dephosphorylates PGP to form phosphatidylglycerol (PG). Last, cardiolipin synthase catalyzes the synthesis of cardiolipin by transferring a phosphatidyl group from a second CDP-diacylglycerol to PG. It requires a divalent metal cation cofactor.

## References
PMID 15057822, PMID 22673903, PMID 15489334, PMID 15632090